Pentose and glucuronate interconversions - Corynebacterium ulcerans 210931
KEGG pathway cuq00040
Organism: Corynebacterium ulcerans 210931 (Prokaryotes > Bacteria > Actinomycetota > Corynebacterium)
Derived from the reference map by orthology, which does not show that the pathway is active here.
Class: Metabolism > Carbohydrate metabolism

Reactions
  UDP-glucose <=> UDP-glucuronate. UDP-glucose + H2O + 2 NAD+ <=> UDP-glucuronate + 2 NADH + 2 H+ (R00286, EC 1.1.1.22). Catalysed by UDPglucose 6-dehydrogenase: udgA (Cul210931_2090).
  D-Glucose 1-phosphate => UDP-glucose. UTP + D-Glucose 1-phosphate <=> Diphosphate + UDP-glucose (R00289, EC 2.7.7.9). Catalysed by UTP--glucose-1-phosphate uridylyltransferase: galU (Cul210931_0712).
  D-Ribulose 5-phosphate <=> D-Xylulose 5-phosphate (R01529, EC 5.1.3.1). Catalysed by ribulose-phosphate 3-epimerase: rpe (Cul210931_1182).
